Purine and Pyrimidine Biosynthesis in an organism or community that the file does not name
Subsystem of EColiCore2_deFBA (YannickDuport/rdeFBA-Variability), a genome-scale metabolic model of an organism or community that the file does not name. It holds 21 reactions and 21 genes.
The model file names no subsystems; reactions are grouped by the subsystem or pathway that their identifiers have in BiGG, VMH, KEGG or MetaCyc, so a group may be only a fragment of its pathway.

- L-Aspartate + GTP C10H12N5O14P3 + IMP C10H11N4O8P → N6-(1,2-Dicarboxyethyl)-AMP + GDP C10H12N5O11P2 + 2 H+ + Phosphate in the cytosol. Adenylosuccinate synthase (EC 6.3.4.4), encoded by R_ADSS_enzyme_gene.
- N6-(1,2-Dicarboxyethyl)-AMP ⇌ AMP C10H12N5O7P + Fumarate in the cytosol. Adenylsuccinate lyase (EC 4.3.2.2), encoded by R_ADSL1r_enzyme_gene.
- (S)-2-[5-Amino-1-(5-phospho-D-ribosyl)imidazole-4-carboxamido]succinate ⇌ 5-Amino-1-(5-Phospho-D-ribosyl)imidazole-4-carboxamide + Fumarate in the cytosol. Adenylosuccinate lyase (EC 4.3.2.2), encoded by R_ADSL2r_enzyme_gene.
- 10-Formyltetrahydrofolate + 5-Amino-1-(5-Phospho-D-ribosyl)imidazole-4-carboxamide ⇌ 5-Formamido-1-(5-phospho-D-ribosyl)imidazole-4-carboxamide + 5,6,7,8-Tetrahydrofolate in the cytosol. Phosphoribosylaminoimidazolecarboxamide formyltransferase (EC 2.1.2.3), encoded by R_AICART_enzyme_gene.
- H2O + IMP C10H11N4O8P ⇌ 5-Formamido-1-(5-phospho-D-ribosyl)imidazole-4-carboxamide in the cytosol. IMP cyclohydrolase (EC 2.1.2.3, 3.5.4.10), encoded by R_IMPC_enzyme_gene.
- 10-Formyltetrahydrofolate + N1-(5-Phospho-D-ribosyl)glycinamide ⇌ N2-Formyl-N1-(5-phospho-D-ribosyl)glycinamide + H+ + 5,6,7,8-Tetrahydrofolate in the cytosol. Phosphoribosylglycinamide formyltransferase (EC 2.1.2.2), encoded by R_GARFT_enzyme_gene.
- ATP C10H12N5O13P3 + N2-Formyl-N1-(5-phospho-D-ribosyl)glycinamide + L-Glutamine + H2O → ADP C10H12N5O10P2 + 2-(Formamido)-N1-(5-phospho-D-ribosyl)acetamidine + L-Glutamate + H+ + Phosphate in the cytosol. Phosphoribosylformylglycinamidine synthase (EC 6.3.5.3), encoded by R_PRFGS_enzyme_gene.
- ATP C10H12N5O13P3 + 2-(Formamido)-N1-(5-phospho-D-ribosyl)acetamidine → ADP C10H12N5O10P2 + 5-amino-1-(5-phospho-D-ribosyl)imidazole + 2 H+ + Phosphate in the cytosol. Phosphoribosylaminoimidazole synthase (EC 6.3.3.1), encoded by R_PRAIS_enzyme_gene.
- 5-amino-1-(5-phospho-D-ribosyl)imidazole + ATP C10H12N5O13P3 + Bicarbonate → 5-phosphoribosyl-5-carboxyaminoimidazole + ADP C10H12N5O10P2 + H+ + Phosphate in the cytosol. Phosphoribosylaminoimidazole carboxylase (EC 6.3.4.18), encoded by R_AIRC2_enzyme_gene.
- 5-amino-1-(5-phospho-D-ribosyl)imidazole-4-carboxylate ⇌ 5-phosphoribosyl-5-carboxyaminoimidazole in the cytosol. Phosphoribosylaminoimidazole carboxylase (mutase rxn) (EC 5.4.99.18), encoded by R_AIRC3_enzyme_gene.
- (S)-Dihydroorotate + Fumarate → Orotate C5H3N2O4 + Succinate in the cytosol. Fumarate dependent DHORD (EC 1.3.98.1), encoded by R_DHORDfum_enzyme_gene.
- Orotidine 5'-phosphate + Diphosphate ⇌ Orotate C5H3N2O4 + 5-Phospho-alpha-D-ribose 1-diphosphate in the cytosol. Orotate phosphoribosyltransferase (EC 2.4.2.10), encoded by R_ORPT_enzyme_gene.
- L-Glutamine + H2O + 5-Phospho-alpha-D-ribose 1-diphosphate → L-Glutamate + Diphosphate + 5-Phospho-beta-D-ribosylamine in the cytosol. Glutamine phosphoribosyldiphosphate amidotransferase (EC 2.4.2.14), encoded by R_GLUPRT_enzyme_gene.
- ATP C10H12N5O13P3 + Glycine + 5-Phospho-beta-D-ribosylamine ⇌ ADP C10H12N5O10P2 + N1-(5-Phospho-D-ribosyl)glycinamide + H+ + Phosphate in the cytosol. Phosphoribosylglycinamide synthase (EC 6.3.4.13), encoded by R_PRAGSr_enzyme_gene.
- L-Aspartate + Carbamoyl phosphate → N-Carbamoyl-L-aspartate + H+ + Phosphate in the cytosol. Aspartate carbamoyltransferase (EC 2.1.3.2), encoded by R_ASPCT_enzyme_gene.
- (S)-Dihydroorotate + H2O ⇌ N-Carbamoyl-L-aspartate + H+ in the cytosol. Dihydroorotase (EC 3.5.2.3), encoded by R_DHORTS_enzyme_gene.
- ATP C10H12N5O13P3 + L-Glutamine + H2O + UTP C9H11N2O15P3 → ADP C10H12N5O10P2 + CTP C9H12N3O14P3 + L-Glutamate + 2 H+ + Phosphate in the cytosol. CTP synthase (glutamine) (EC 6.3.4.2), encoded by R_CTPS2_enzyme_gene.
- H2O + IMP C10H11N4O8P + Nicotinamide adenine dinucleotide → H+ + Nicotinamide adenine dinucleotide - reduced + Xanthosine 5'-phosphate in the cytosol. IMP dehydrogenase (EC 1.1.1.205), encoded by R_IMPD_enzyme_gene.
- ATP C10H12N5O13P3 + L-Glutamine + H2O + Xanthosine 5'-phosphate → AMP C10H12N5O7P + L-Glutamate + GMP C10H12N5O8P + 2 H+ + Diphosphate in the cytosol. GMP synthase (EC 6.3.5.2), encoded by R_GMPS2_enzyme_gene.
- H+ + Orotidine 5'-phosphate → CO2 + UMP C9H11N2O9P in the cytosol. Orotidine-5'-phosphate decarboxylase (EC 4.1.1.23), encoded by R_OMPDC_enzyme_gene.
- 5-amino-1-(5-phospho-D-ribosyl)imidazole-4-carboxylate + L-Aspartate + ATP C10H12N5O13P3 → (S)-2-[5-Amino-1-(5-phospho-D-ribosyl)imidazole-4-carboxamido]succinate + ADP C10H12N5O10P2 + H+ + Phosphate in the cytosol. Phosphoribosylaminoimidazolesuccinocarboxamide synthase (EC 6.3.2.6), encoded by R_PRASCSi_enzyme_gene.